Transport, Mitochondrial in an organism or community that the file does not name
Subsystem of bin13.mdl (vicru93/Community-scale-metabolic-modelling-in-AD), a genome-scale metabolic model of an organism or community that the file does not name. It holds 5 reactions and 5 genes.
The model file names no subsystems; reactions are grouped by the subsystem or pathway that their identifiers have in BiGG, VMH, KEGG or MetaCyc, so a group may be only a fragment of its pathway.

1. iron (II) transport via diffusion (extracellular to periplasm)
   Fe2+ [cytosol] ⇌ Fe2+ [extracellular space]
   Genes: bin13_SPAdes_re-assembly_contigs.fa_assembly.RAST.CDS.771 and bin13_SPAdes_re-assembly_contigs.fa_assembly.RAST.CDS.1769_mRNA and bin13_SPAdes_re-assembly_contigs.fa_assembly.RAST.CDS.771_mRNA and bin13_SPAdes_re-assembly_contigs.fa_assembly.RAST.CDS.738 and bin13_SPAdes_re-assembly_contigs.fa_assembly.RAST.CDS.1769
   MetaNetX MNXR99505

2. pyruvate reversible transport via proton symport
   Pyruvate [extracellular space] + H+ [extracellular space] ⇌ Pyruvate [cytosol] + H+ [cytosol]
   MetaNetX MNXR103385

3. O2 transport via diffusion
   O2 [extracellular space] → O2 [cytosol]
   MetaNetX MNXR102090

4. acetaldehyde transport via diffusion (extracellular to periplasm)
   Acetaldehyde [cytosol] ⇌ Acetaldehyde [extracellular space]
   MetaNetX MNXR95212

5. SERt2, EC 2.A.42.-.-
   L-Serine [extracellular space] + H+ [extracellular space] → L-Serine [cytosol] + H+ [cytosol]
   MetaNetX MNXR104352

Genes: bin13_SPAdes_re-assembly_contigs.fa_assembly.RAST.CDS.771, bin13_SPAdes_re-assembly_contigs.fa_assembly.RAST.CDS.1769_mRNA, bin13_SPAdes_re-assembly_contigs.fa_assembly.RAST.CDS.771_mRNA, bin13_SPAdes_re-assembly_contigs.fa_assembly.RAST.CDS.738, bin13_SPAdes_re-assembly_contigs.fa_assembly.RAST.CDS.1769